One subsystem of KBase model GCF_000019965.1, a genome-scale metabolic model of Opitutus terrae PB90-1: 11 reactions and 12 genes.
The model file names no subsystems; reactions are grouped by the subsystem or pathway that their identifiers have in BiGG, VMH, KEGG or MetaCyc, so a group may be only a fragment of its pathway.

1. 5-Amino-2-oxopentanoate:2-oxoglutarate aminotransferase, EC 2.6.1.9
   2-Oxoglutarate + L-histidinol-phosphate <-> L-Glutamate + imidazole acetol-phosphate  (cytosol)
   Genes: OTER_RS08075 and OTER_RS00940

2. N-Formimino-L-glutamate iminohydrolase, EC 3.5.3.13
   H2O + N-Formimino-L-glutamate <-> NH3 + N-Formyl-L-glutamate  (cytosol)
   Genes: OTER_RS05850

3. 1-(5-phospho-D-ribosyl)-ATP:diphosphate phospho-alpha-D-ribosyl-transferase, EC 2.4.2.17
   ATP + PRPP -> PPi + H+ + Phosphoribosyl-ATP  (cytosol)
   Genes: OTER_RS14470

4. Phosphoribosyl-ATP pyrophosphohydrolase, EC 3.6.1.31
   H2O + Phosphoribosyl-ATP -> PPi + 2 H+ + Phosphoribosyl-AMP  (cytosol)
   Genes: OTER_RS13060

5. 1-(5-phospho-D-ribosyl)-AMP 1,6-hydrolase, EC 3.5.4.19
   H2O + Phosphoribosyl-AMP <-> phosphoribosylformiminoaicar-phosphate  (cytosol)
   Genes: OTER_RS13060

6. N-(5'-Phospho-D-ribosylformimino)-5-amino-1- (5''-phospho-D-ribosyl)-4-imidazolecarboxamide ketol-isomerase, EC 5.3.1.16
   H+ + phosphoribosylformiminoaicar-phosphate <-> phosphoribulosylformimino-AICAR-phosphate  (cytosol)
   Genes: OTER_RS13905

7. Imidazole-glycerol-3-phosphate synthase, EC 2.4.2.-, 4.1.3.-, 4.3.2.10
   L-Glutamine + phosphoribulosylformimino-AICAR-phosphate -> L-Glutamate + 2 H+ + D-erythro-imidazol-glycerol-phosphate + AICAR  (cytosol)
   Genes: OTER_RS00930 and OTER_RS14330

8. D-erythro-1-(Imidazol-4-yl)glycerol 3-phosphate hydro-lyase, EC 4.2.1.19
   D-erythro-imidazol-glycerol-phosphate -> H2O + imidazole acetol-phosphate  (cytosol)
   Genes: OTER_RS00935

9. L-Histidinol-phosphate phosphohydrolase, EC 3.1.3.15
   H2O + L-histidinol-phosphate -> Phosphate + L-Histidinol  (cytosol)
   Genes: OTER_RS16075 and OTER_RS01405

10. L-Histidinol:NAD+ oxidoreductase, EC 1.1.1.23
   NAD + L-Histidinol <-> NADH + H+ + L-Histidinal  (cytosol)
   Genes: OTER_RS00945

11. L-Histidinal:NAD+ oxidoreductase, EC 1.1.1.23
   H2O + NAD + L-Histidinal -> NADH + 2 H+ + L-Histidine  (cytosol)
   Genes: OTER_RS00945

Genes: OTER_RS08075, OTER_RS00940, OTER_RS05850, OTER_RS14470, OTER_RS16075, OTER_RS01405, OTER_RS00945, OTER_RS13060, OTER_RS13905, OTER_RS00930, OTER_RS14330, OTER_RS00935

Subsystem: Histidine metabolism